Biosynthesis of secondary metabolites - Novosphingobium rhizosphaerae
KEGG pathway nrz01110
Organism: Novosphingobium rhizosphaerae (Prokaryotes > Bacteria > Alphaproteobacteria > Novosphingobium)
Genes are placed on KEGG's reference pathway by orthology. The organism may not use every step.
Only part of this genome's gene assignments is listed here.
Class: Pathway map

Heme biosynthesis, animals and fungi, glycine => heme (module M00868, partly present):
(1) Glycine <=> 5-Aminolevulinate. Succinyl-CoA + Glycine <=> 5-Aminolevulinate + CoA + CO2 (R00830, EC 2.3.1.37). Catalysed by 5-aminolevulinate synthase: hemA (R9J51_13025).
(2) 5-Aminolevulinate <=> Porphobilinogen. 2 5-Aminolevulinate <=> Porphobilinogen + 2 H2O (R00036, EC 4.2.1.24). Catalysed by porphobilinogen synthase: hemB (R9J51_03655).
(3) Porphobilinogen <=> Hydroxymethylbilane. Reaction R00084.
(4) Hydroxymethylbilane <=> Uroporphyrinogen III. Reaction R03165.
(5) Uroporphyrinogen III <=> Coproporphyrinogen III. Uroporphyrinogen III <=> Coproporphyrinogen III + 4 CO2 (R03197, EC 4.1.1.37). Catalysed by uroporphyrinogen decarboxylase: hemE (R9J51_03505).
(6) Coproporphyrinogen III <=> Protoporphyrinogen IX. Coproporphyrinogen III + Oxygen <=> Protoporphyrinogen IX + 2 CO2 + 2 H2O (R03220, EC 1.3.3.3). Catalysed by coproporphyrinogen III oxidase: hemF (R9J51_17095).
(7) Protoporphyrinogen IX <=> Protoporphyrin. Reaction R03222.
(8) Protoporphyrin <=> Heme. Reaction R00310.

Ornithine-ammonia cycle (module M00978, partly present):
(1) Ammonia <=> L-Glutamine. ATP + L-Glutamate + Ammonia <=> ADP + Orthophosphate + L-Glutamine (R00253, EC 6.3.1.2). Catalysed by glutamine synthetase: glnA (R9J51_18460).
(2) L-Glutamine <=> Carbamoyl phosphate. 2 ATP + L-Glutamine + HCO3- + H2O <=> 2 ADP + Orthophosphate + L-Glutamate + Carbamoyl phosphate (R00575, EC 6.3.5.5). Catalysed by carbamoyl-phosphate synthase large subunit: carB (R9J51_11435); carbamoyl-phosphate synthase small subunit: carA (R9J51_11430).
(3) Carbamoyl phosphate <=> L-Citrulline. Carbamoyl phosphate + L-Ornithine <=> Orthophosphate + L-Citrulline (R01398, EC 2.1.3.3). Catalysed by ornithine carbamoyltransferase: argF (R9J51_05250).
(4) L-Citrulline <=> N-(L-Arginino)succinate. Reaction R01954.
(5) N-(L-Arginino)succinate <=> L-Arginine. N-(L-Arginino)succinate <=> Fumarate + L-Arginine (R01086, EC 4.3.2.1). Catalysed by argininosuccinate lyase: argH (R9J51_05445).
(6) L-Arginine <=> CO2 + Ammonia. Reaction R13308.

Further reactions:
- Pyruvate <=> (S)-2-Acetolactate. (S)-2-Acetolactate + CO2 <=> 2 Pyruvate (R00226, EC 2.2.1.6). Catalysed by acetolactate synthase I/III small subunit: ilvN (R9J51_11280).
- (R)-2,3-Dihydroxy-3-methylbutanoate <=> 3-Methyl-2-oxobutanoic acid. (R)-2,3-Dihydroxy-3-methylbutanoate <=> 3-Methyl-2-oxobutanoic acid + H2O (R04441, EC 4.2.1.9). Catalysed by dihydroxy-acid dehydratase: ilvD (R9J51_12965).
- 2-Oxobutanoate <=> (S)-2-Aceto-2-hydroxybutanoate. Pyruvate + 2-Oxobutanoate <=> (S)-2-Aceto-2-hydroxybutanoate + CO2 (R08648, EC 2.2.1.6). Catalysed by acetolactate synthase I/III small subunit: ilvN.
- (R)-2,3-Dihydroxy-3-methylpentanoate <=> (S)-3-Methyl-2-oxopentanoic acid. (R)-2,3-Dihydroxy-3-methylpentanoate <=> (S)-3-Methyl-2-oxopentanoic acid + H2O (R05070, EC 4.2.1.9). Catalysed by dihydroxy-acid dehydratase: ilvD.
- 3-(Imidazol-4-yl)-2-oxopropyl phosphate <=> L-Histidinol phosphate. L-Histidinol phosphate + 2-Oxoglutarate <=> 3-(Imidazol-4-yl)-2-oxopropyl phosphate + L-Glutamate (R03243, EC 2.6.1.9). Catalysed by histidinol-phosphate aminotransferase: hisC (R9J51_04470).
- L-Histidinol <=> L-Histidinal. L-Histidinol + NAD+ <=> L-Histidinal + NADH + H+ (R03012, EC 1.1.1.23). Catalysed by histidinol dehydrogenase: hisD (R9J51_19700).
- L-Histidinal <=> L-Histidine. L-Histidinal + H2O + NAD+ <=> L-Histidine + NADH + H+ (R01163, EC 1.1.1.23). Catalysed by histidinol dehydrogenase: hisD.
- L-Glutamate <=> L-Glutamyl-tRNA(Glu). tRNA(Glu) + L-Glutamate + ATP <=> L-Glutamyl-tRNA(Glu) + Diphosphate + AMP (R05578, EC 6.1.1.17). Catalysed by glutamyl-tRNA synthetase: gltX (R9J51_02900), gltX (R9J51_11985).
- Glycine <=> Ammonia. Glycine + Tetrahydrofolate + NAD+ <=> 5,10-Methylenetetrahydrofolate + Ammonia + CO2 + NADH + H+ (R01221, EC 1.4.1.27). Catalysed by dihydrolipoyl dehydrogenase: lpdA (R9J51_09570), lpdA (R9J51_12525); glycine cleavage system T protein (aminomethyltransferase): gcvT (R9J51_13250).
- GTP <=> 2,5-Diamino-6-(5-phospho-D-ribosylamino)pyrimidin-4(3H)-one. GTP + 4 H2O <=> Formate + 2,5-Diamino-6-(5-phospho-D-ribosylamino)pyrimidin-4(3H)-one + 2 Orthophosphate (R00425, EC 3.5.4.25). Catalysed by 3,4-dihydroxy 2-butanone 4-phosphate synthase / GTP cyclohydrolase II: ribB (R9J51_11480).
- D-Ribulose 5-phosphate <=> L-3,4-Dihydroxybutan-2-one 4-phosphate. D-Ribulose 5-phosphate <=> L-3,4-Dihydroxybutan-2-one 4-phosphate + Formate (R07281, EC 4.1.99.12). Catalysed by 3,4-dihydroxy 2-butanone 4-phosphate synthase / GTP cyclohydrolase II: ribB.
- 5-Amino-6-(1-D-ribitylamino)uracil + L-3,4-Dihydroxybutan-2-one 4-phosphate <=> 6,7-Dimethyl-8-(D-ribityl)lumazine. 5-Amino-6-(1-D-ribitylamino)uracil + L-3,4-Dihydroxybutan-2-one 4-phosphate <=> 6,7-Dimethyl-8-(D-ribityl)lumazine + 2 H2O + Orthophosphate (R04457, EC 2.5.1.78). Catalysed by 6,7-dimethyl-8-ribityllumazine synthase: ribH (R9J51_11475).
- 2-C-Methyl-D-erythritol 2,4-cyclodiphosphate <=> 1-Hydroxy-2-methyl-2-butenyl 4-diphosphate. 2-C-Methyl-D-erythritol 2,4-cyclodiphosphate + 2 Reduced ferredoxin <=> 1-Hydroxy-2-methyl-2-butenyl 4-diphosphate + H2O + 2 Oxidized ferredoxin (R08689, EC 1.17.7.1). Catalysed by (E)-4-hydroxy-3-methylbut-2-enyl-diphosphate synthase: ispG (R9J51_07590).
- 2-C-Methyl-D-erythritol 2,4-cyclodiphosphate <=> 1-Hydroxy-2-methyl-2-butenyl 4-diphosphate. 1-Hydroxy-2-methyl-2-butenyl 4-diphosphate + H2O + Oxidized flavodoxin <=> 2-C-Methyl-D-erythritol 2,4-cyclodiphosphate + Reduced flavodoxin (R10859, EC 1.17.7.3). Catalysed by (E)-4-hydroxy-3-methylbut-2-enyl-diphosphate synthase: ispG.
- L-Methionine <=> S-Adenosyl-L-methionine. Orthophosphate + Diphosphate + S-Adenosyl-L-methionine <=> ATP + L-Methionine + H2O (R00177, EC 2.5.1.6). Catalysed by S-adenosylmethionine synthetase: metK (R9J51_04140).
- (2S,4S)-4-Hydroxy-2,3,4,5-tetrahydrodipicolinate <=> 2,3,4,5-Tetrahydrodipicolinate. 2,3,4,5-Tetrahydrodipicolinate + NAD+ + H2O <=> (2S,4S)-4-Hydroxy-2,3,4,5-tetrahydrodipicolinate + NADH + H+ (R04198, EC 1.17.1.8). Catalysed by 4-hydroxy-tetrahydrodipicolinate reductase: dapB (R9J51_02180).
- (2S,4S)-4-Hydroxy-2,3,4,5-tetrahydrodipicolinate <=> 2,3,4,5-Tetrahydrodipicolinate. 2,3,4,5-Tetrahydrodipicolinate + NADP+ + H2O <=> (2S,4S)-4-Hydroxy-2,3,4,5-tetrahydrodipicolinate + NADPH + H+ (R04199, EC 1.17.1.8). Catalysed by 4-hydroxy-tetrahydrodipicolinate reductase: dapB.
- 2-Dehydro-3-deoxy-D-arabino-heptonate 7-phosphate <=> 3-Dehydroquinate. 2-Dehydro-3-deoxy-D-arabino-heptonate 7-phosphate <=> 3-Dehydroquinate + Orthophosphate (R03083, EC 4.2.3.4). Catalysed by 3-dehydroquinate synthase: aroB (R9J51_13375).
- 3-Dehydroquinate <=> 3-Dehydroshikimate. 3-Dehydroquinate <=> 3-Dehydroshikimate + H2O (R03084, EC 4.2.1.10). Catalysed by 3-dehydroquinate dehydratase II: aroQ (R9J51_11765).
- D-Glucose 1-phosphate <=> ADP-glucose. ATP + D-Glucose 1-phosphate <=> Diphosphate + ADP-glucose (R00948, EC 2.7.7.27). Catalysed by glucose-1-phosphate adenylyltransferase: glgC (R9J51_10535).
- Phenylpyruvate <=> L-Phenylalanine. L-Phenylalanine + 2-Oxoglutarate <=> Phenylpyruvate + L-Glutamate (R00694, EC 2.6.1.9). Catalysed by histidinol-phosphate aminotransferase: hisC.
- alpha-Isopropylmalate <=> 2-Isopropylmaleate. alpha-Isopropylmalate <=> 2-Isopropylmaleate + H2O (R03968, EC 4.2.1.33). Catalysed by 3-isopropylmalate/(R)-2-methylmalate dehydratase small subunit: leuD (R9J51_09530).
- (2R,3S)-3-Isopropylmalate <=> 2-Isopropylmaleate. (2R,3S)-3-Isopropylmalate <=> 2-Isopropylmaleate + H2O (R04001, EC 4.2.1.33). Catalysed by 3-isopropylmalate/(R)-2-methylmalate dehydratase small subunit: leuD.
- (2R,3S)-3-Isopropylmalate <=> (2S)-2-Isopropyl-3-oxosuccinate. (2R,3S)-3-Isopropylmalate + NAD+ <=> (2S)-2-Isopropyl-3-oxosuccinate + NADH + H+ (R04426, EC 1.1.1.85). Catalysed by 3-isopropylmalate dehydrogenase: leuB (R9J51_08695).
- Acetyl-CoA <=> Malonyl-CoA. ATP + Acetyl-CoA + HCO3- <=> ADP + Orthophosphate + Malonyl-CoA (R00742, EC 6.4.1.2). Catalysed by acetyl-CoA carboxylase carboxyl transferase subunit beta: accD (R9J51_10135).
- Acetate <=> Acetyl-CoA. ATP + Acetate + CoA <=> AMP + Diphosphate + Acetyl-CoA (R00235, EC 6.2.1.1). Catalysed by acetyl-CoA synthetase: acs (R9J51_07980).
- Acetaldehyde <=> Acetate. Acetaldehyde + NADP+ + H2O <=> Acetate + NADPH + H+ (R00711, EC 1.2.1.-). Catalysed by aldehyde dehydrogenase: adh (R9J51_07825).
- Malonyl-CoA <=> Dodecanoyl-[acyl-carrier protein]. Malonyl-CoA + Acetyl-CoA <=> Dodecanoyl-[acyl-carrier protein] (R11671). Catalysed by enoyl-[acyl-carrier protein] reductase I: fabI (R9J51_04065).
- Oxaloacetate <=> Phosphoenolpyruvate. ATP + Oxaloacetate <=> ADP + Phosphoenolpyruvate + CO2 (R00341, EC 4.1.1.49). Catalysed by phosphoenolpyruvate carboxykinase (ATP): R9J51_19580.
- Pyruvate <=> Phosphoenolpyruvate. ATP + Pyruvate <=> ADP + Phosphoenolpyruvate (R00200, EC 2.7.1.40). Catalysed by pyruvate kinase: pyk (R9J51_00565).
- Pyruvate <=> Acetyl-CoA. Pyruvate + CoA + NAD+ <=> Acetyl-CoA + CO2 + NADH + H+ (R00209, EC 1.2.1.104). Catalysed by dihydrolipoyl dehydrogenase: lpdA.
- L-Tyrosine <=> 3-(4-Hydroxyphenyl)pyruvate. L-Tyrosine + 2-Oxoglutarate <=> 3-(4-Hydroxyphenyl)pyruvate + L-Glutamate (R00734, EC 2.6.1.9). Catalysed by histidinol-phosphate aminotransferase: hisC.
- Menaquinone <=> Menaquinol. Menaquinone + H+ + NADH <=> Menaquinol + NAD+ (R02964, EC 1.6.5.2). Catalysed by NAD(P)H dehydrogenase (quinone): wrbA (R9J51_19320).
- Phylloquinol <=> Phylloquinone. Phylloquinone + NADH + H+ <=> Phylloquinol + NAD+ (R03816, EC 1.6.5.2). Catalysed by NAD(P)H dehydrogenase (quinone): wrbA.
- 2-Oxoglutarate <=> Succinyl-CoA. 2-Oxoglutarate + CoA + NAD+ <=> Succinyl-CoA + CO2 + NADH + H+ (R08549, EC 1.2.1.105). Catalysed by dihydrolipoyl dehydrogenase: lpdA.
- L-Glutamate <=> 2-Oxoglutarate. 2 L-Glutamate + NADP+ <=> L-Glutamine + 2-Oxoglutarate + NADPH + H+ (R00114, EC 1.4.1.13). Catalysed by glutamate synthase (NADPH) large chain: gltB (R9J51_01170).
- N-Acetyl-L-glutamate <=> N-Acetyl-L-glutamate 5-phosphate. ATP + N-Acetyl-L-glutamate <=> ADP + N-Acetyl-L-glutamate 5-phosphate (R02649, EC 2.7.2.8). Catalysed by acetylglutamate kinase: argB (R9J51_03135).
- Uroporphyrinogen I <=> Coproporphyrinogen I. Uroporphyrinogen I <=> Coproporphyrinogen I + 4 CO2 (R04972, EC 4.1.1.37). Catalysed by uroporphyrinogen decarboxylase: hemE.
- L-Serine <=> O-Phospho-L-serine. O-Phospho-L-serine + H2O <=> L-Serine + Orthophosphate (R00582, EC 3.1.3.3). Catalysed by phosphoserine phosphatase: serB (R9J51_11295).
- L-Cystathionine <=> L-Homocysteine. L-Cystathionine + H2O <=> L-Homocysteine + Ammonia + Pyruvate (R01286, EC 4.4.1.13). Catalysed by cysteine-S-conjugate beta-lyase: metC (R9J51_18165).
- 2-Phospho-D-glycerate <=> 3-Phospho-D-glycerate (R01518, EC 5.4.2.11). Catalysed by 2,3-bisphosphoglycerate-dependent phosphoglycerate mutase: gpmA (R9J51_04570).
- Ammonia <=> L-Glutamine. L-Glutamine + H2O <=> L-Glutamate + Ammonia (R00256, EC 3.5.1.2, 6.3.5.5). Catalysed by carbamoyl-phosphate synthase large subunit: carB; carbamoyl-phosphate synthase small subunit: carA; phosphoribosylformylglycinamidine synthase subunit PurQ / glutaminase: purQ (R9J51_19345).
- L-Proline <=> (S)-1-Pyrroline-5-carboxylate. L-Proline + Quinone <=> (S)-1-Pyrroline-5-carboxylate + Hydroquinone (R01253, EC 1.5.5.2). Catalysed by RHH-type transcriptional regulator, proline utilization regulon repressor / proline dehydrogenase / delta 1-pyrroline-5-carboxylate dehydrogenase: putA (R9J51_13600).
- ADP <=> ATP. ATP + NDP <=> ADP + Nucleoside triphosphate (R00331, EC 2.7.4.6). Catalysed by nucleoside-diphosphate kinase: ndk (R9J51_08565).
- N-Acetyl-L-glutamate 5-semialdehyde <=> N-Acetyl-L-glutamate 5-phosphate. N-Acetyl-L-glutamate 5-semialdehyde + Orthophosphate + NADP+ <=> N-Acetyl-L-glutamate 5-phosphate + NADPH + H+ (R03443, EC 1.2.1.38). Catalysed by N-acetyl-gamma-glutamyl-phosphate reductase: argC (R9J51_18425).
- D-Glyceraldehyde 3-phosphate <=> Glycerone phosphate (R01015, EC 5.3.1.1). Catalysed by triosephosphate isomerase (TIM): tpiA (R9J51_12055).
- D-Glyceraldehyde 3-phosphate <=> 3-Phospho-D-glyceroyl phosphate. D-Glyceraldehyde 3-phosphate + Orthophosphate + NAD+ <=> 3-Phospho-D-glyceroyl phosphate + NADH + H+ (R01061, EC 1.2.1.12). Catalysed by glyceraldehyde 3-phosphate dehydrogenase (phosphorylating): gap (R9J51_12390).
- 2-Oxoadipate <=> Glutaryl-CoA. 2-Oxoadipate + CoA + NAD+ <=> Glutaryl-CoA + CO2 + NADH + H+ (R01933, EC 1.2.1.-). Catalysed by dihydrolipoyl dehydrogenase: lpdA.
- (S)-Malate <=> Fumarate. (S)-Malate <=> Fumarate + H2O (R01082, EC 4.2.1.2). Catalysed by fumarate hydratase, class II: fumC (R9J51_01280).
- D-Glucose 1-phosphate <=> alpha-D-Glucose 6-phosphate (R00959, EC 5.4.2.2). Catalysed by phosphoglucomutase: R9J51_10525.
- beta-D-Glucose 6-phosphate <=> D-Glucono-1,5-lactone 6-phosphate. beta-D-Glucose 6-phosphate + NADP+ <=> D-Glucono-1,5-lactone 6-phosphate + NADPH + H+ (R02736, EC 1.1.1.363, 1.1.1.49). Catalysed by glucose-6-phosphate 1-dehydrogenase: zwf (R9J51_13340).
- beta-D-Glucose 6-phosphate <=> D-Glucono-1,5-lactone 6-phosphate. beta-D-Glucose 6-phosphate + NAD+ <=> D-Glucono-1,5-lactone 6-phosphate + NADH + H+ (R10907, EC 1.1.1.363). Catalysed by glucose-6-phosphate 1-dehydrogenase: zwf.
- D-Glucose 1-phosphate <=> D-Glucose 6-phosphate (R08639, EC 5.4.2.2). Catalysed by phosphoglucomutase: R9J51_10525.
- Succinate <=> Succinyl-CoA. ATP + Succinate + CoA <=> ADP + Orthophosphate + Succinyl-CoA (R00405, EC 6.2.1.5). Catalysed by succinyl-CoA synthetase alpha subunit: sucD (R9J51_02745); succinyl-CoA synthetase beta subunit: sucC (R9J51_02740).
- IMP <=> 1-(5'-Phosphoribosyl)-5-formamido-4-imidazolecarboxamide. IMP + H2O <=> 1-(5'-Phosphoribosyl)-5-formamido-4-imidazolecarboxamide (R01127, EC 3.5.4.10). Catalysed by phosphoribosylaminoimidazolecarboxamide formyltransferase / IMP cyclohydrolase: purH (R9J51_03420).
- Sulfate <=> Adenylyl sulfate. ATP + Sulfate <=> Diphosphate + Adenylyl sulfate (R00529, EC 2.7.7.4). Catalysed by bifunctional enzyme CysN/CysC: cysN (R9J51_17230); sulfate adenylyltransferase subunit 2: cysD (R9J51_17235).
- 5-Phosphoribosylamine <=> 5-Phospho-alpha-D-ribose 1-diphosphate. 5-Phosphoribosylamine + Diphosphate + L-Glutamate <=> L-Glutamine + 5-Phospho-alpha-D-ribose 1-diphosphate + H2O (R01072, EC 2.4.2.14). Catalysed by amidophosphoribosyltransferase: purF (R9J51_12875).
- 5'-Phosphoribosyl-N-formylglycinamide <=> 2-(Formamido)-N1-(5'-phosphoribosyl)acetamidine. ATP + 5'-Phosphoribosyl-N-formylglycinamide + L-Glutamine + H2O <=> ADP + Orthophosphate + 2-(Formamido)-N1-(5'-phosphoribosyl)acetamidine + L-Glutamate (R04463, EC 6.3.5.3). Catalysed by phosphoribosylformylglycinamidine synthase subunit PurS: purS (R9J51_19340); phosphoribosylformylglycinamidine synthase subunit PurQ / glutaminase: purQ; phosphoribosylformylglycinamidine synthase subunit PurL: purL (R9J51_11305).
- 2-(Formamido)-N1-(5'-phosphoribosyl)acetamidine <=> Aminoimidazole ribotide. ATP + 2-(Formamido)-N1-(5'-phosphoribosyl)acetamidine <=> ADP + Orthophosphate + Aminoimidazole ribotide (R04208, EC 6.3.3.1). Catalysed by phosphoribosylformylglycinamidine cyclo-ligase: purM (R9J51_08585).
- 1-(5'-Phosphoribosyl)-5-amino-4-(N-succinocarboxamide)-imidazole <=> 1-(5'-Phosphoribosyl)-5-amino-4-imidazolecarboxamide. 1-(5'-Phosphoribosyl)-5-amino-4-(N-succinocarboxamide)-imidazole <=> Fumarate + 1-(5'-Phosphoribosyl)-5-amino-4-imidazolecarboxamide (R04559, EC 4.3.2.2). Catalysed by adenylosuccinate lyase: purB (R9J51_10180).
- 1-(5'-Phosphoribosyl)-5-amino-4-imidazolecarboxamide <=> 1-(5'-Phosphoribosyl)-5-formamido-4-imidazolecarboxamide. 10-Formyltetrahydrofolate + 1-(5'-Phosphoribosyl)-5-amino-4-imidazolecarboxamide <=> Tetrahydrofolate + 1-(5'-Phosphoribosyl)-5-formamido-4-imidazolecarboxamide (R04560, EC 2.1.2.3). Catalysed by phosphoribosylaminoimidazolecarboxamide formyltransferase / IMP cyclohydrolase: purH.
- Enzyme N6-(dihydrolipoyl)lysine + NAD+ <=> Enzyme N6-(lipoyl)lysine + NADH + H+ (R07618, EC 1.8.1.4). Catalysed by dihydrolipoyl dehydrogenase: lpdA.

Other genes on the map:
- ppdK (R9J51_11630): pyruvate, orthophosphate dikinase [K01006; EC 2.7.9.1]
